# Cardiolipin Biosynthesis CL(15:0/16:0/20:0/20:0) (SMP0097839, PW098862)

Organism: Drosophila melanogaster
Category: Metabolite Pathway / Metabolic

## Summary
Cardiolipin (CL) is an important component of the inner mitochondrial membrane where it constitutes about 20% of the total lipid composition. It is essential for the optimal function of numerous enzymes that are involved in mitochondrial energy metabolism (Wikipedia). Cardiolipin biosynthesis occurs mainly in the mitochondria, but there also exists an alternative synthesis route for CDP-diacylglycerol that takes place in the endoplasmic reticulum. This second route may supplement this pathway. All membrane-localized enzymes are coloured dark green in the image. First, dihydroxyacetone phosphate (or glycerone phosphate) from glycolysis is used by the cytosolic enzyme glycerol-3-phosphate dehydrogenase [NAD(+)] to synthesize sn-glycerol 3-phosphate. Second, the mitochondrial outer membrane enzyme glycerol-3-phosphate acyltransferase esterifies an acyl-group to the sn-1 position of sn-glycerol 3-phosphate to form 1-acyl-sn-glycerol 3-phosphate (lysophosphatidic acid or LPA). Third, the enzyme 1-acyl-sn-glycerol-3-phosphate acyltransferase converts LPA into phosphatidic acid (PA or 1,2-diacyl-sn-glycerol 3-phosphate) by esterifying an acyl-group to the sn-2 position of the glycerol backbone. PA is then transferred to the inner mitochondrial membrane to continue cardiolipin synthesis. Fourth, magnesium-dependent phosphatidate cytidylyltransferase catalyzes the conversion of PA into CDP-diacylglycerol. Fifth, CDP-diacylglycerol--glycerol-3-phosphate 3-phosphatidyltransferase synthesizes phosphatidylglycerophosphate (PGP). Sixth, phosphatidylglycerophosphatase and protein-tyrosine phosphatase dephosphorylates PGP to form phosphatidylglycerol (PG). Last, cardiolipin synthase catalyzes the synthesis of cardiolipin by transferring a phosphatidyl group from a second CDP-diacylglycerol to PG. It requires a divalent metal cation cofactor.

## Reactions and transport
1. NADH + Dihydroxyacetone phosphate + Hydrogen Ion => NAD + Glycerol 3-phosphate; enzyme: Glycerol-3-phosphate dehydrogenase [NAD(+)], cytoplasmic (Gpdh)
2. Pentadecanoyl-CoA + Glycerol 3-phosphate => Coenzyme A + LPA(15:0/0:0); enzyme: BcDNA.GH07066 (mino)
3. Palmityl-CoA + LPA(15:0/0:0) => Coenzyme A + PA(15:0/16:0); enzyme: 1-acyl-sn-glycerol-3-phosphate acyltransferase (Agpat1)
4. Transport: PA(15:0/16:0) [Mitochondrial Outer Membrane] => PA(15:0/16:0) [Mitochondrial Inner Membrane]
5. Cytidine triphosphate + PA(15:0/16:0) => CDP-DG(15:0/16:0) + Pyrophosphate; enzyme: Phosphatidate cytidylyltransferase (CdsA-RA); EC 2.7.7.41
6. CDP-DG(15:0/16:0) + Glycerol 3-phosphate => Cytidine monophosphate + PGP(15:0/16:0); enzyme: CDP-diacylglycerol--glycerol-3-phosphate 3-phosphatidyltransferase (PL D); EC 2.7.8.5
7. PGP(15:0/16:0) + Water => PG(15:0/16:0) + Phosphate; enzyme: Phosphatidylglycerophosphatase and protein-tyrosine phosphatase 1 (PTPMT1)
8. PG(15:0/16:0) + CDP-DG(20:0/20:0) => Cytidine monophosphate + CL(15:0/16:0/20:0/20:0); enzyme: Probable cardiolipin synthase (CMP-forming) (CLS)

## Linked pathways
Glycolysis via Dihydroxyacetone phosphate

## Proteins
Phosphatidate cytidylyltransferase (CdsA-RA, B6IDT4); BcDNA.GH07066 (mino, Q9Y137); 1-acyl-sn-glycerol-3-phosphate acyltransferase (Agpat1, Q9VYJ4); Glycerol-3-phosphate dehydrogenase [NAD(+)], cytoplasmic (Gpdh, Q9VML0); CDP-diacylglycerol--glycerol-3-phosphate 3-phosphatidyltransferase (PL D, Q9VE36); Phosphatidylglycerophosphatase and protein-tyrosine phosphatase 1 (PTPMT1, Q9VCI6); Probable cardiolipin synthase (CMP-forming) (CLS, Q9VBN4)

## Metabolites
CDP-DG(15:0/16:0); CDP-DG(20:0/20:0); CL(15:0/16:0/20:0/20:0); Coenzyme A; Cytidine monophosphate; Cytidine triphosphate; Dihydroxyacetone phosphate; Glycerol 3-phosphate; Hydrogen Ion; LPA(15:0/0:0); NAD; NADH; PA(15:0/16:0); PG(15:0/16:0); PGP(15:0/16:0); Palmityl-CoA; Pentadecanoyl-CoA; Phosphate; Pyrophosphate; Water

## References
PMID 21676256, PMID 22409430, PMID 21985965, PMID 10731132, PMID 12537568, PMID 12537572